Amino sugar and nucleotide sugar metabolism in Homo sapiens
Subsystem of blankName (saracardoso/Metabolic_Models), a genome-scale metabolic model of Homo sapiens. It holds 32 reactions and 31 genes.

1. MAR03986
   2 chitin-component + H2O -> chitobiose  (extracellular)
   Genes: CHIT1 or CHIA
   Evidence: PMID 17267599 Closed in the default model.

2. MAR03988, EC 3.2.1.52
   chitobiose + H2O -> 2 N-acetylglucosamine  (lysosome)
   Genes: HEXB or HEXD or HEXA
   Evidence: PMID 10481922, 2423070, 6219664, 758959

3. MAR04124, EC 4.1.1.35
   H+ + UDP-glucuronate -> CO2 + UDP-xylose  (endoplasmic reticulum)
   Genes: UXS1
   Evidence: PMID 11877387

4. MAR04494, EC 2.7.1.1
   ATP + glucosamine -> ADP + glucosamine-6-phosphate + H+  (cytosol)
   Genes: GCK or HKDC1 or HK1 or HK2 or HK3
   Evidence: PMID 16906315, 7061426, 7150652, 8717435 Closed in the default model.

5. MAR04299, EC 3.5.99.6
   glucosamine-6-phosphate + H2O -> fructose-6-phosphate + H+ + NH3  (cytosol)
   Genes: GNPDA1 or GNPDA2
   Evidence: PMID 10481053, 12965206, 14484386, 7577655

6. MAR04300, EC 2.6.1.16
   fructose-6-phosphate + glutamine -> glucosamine-6-phosphate + glutamate  (cytosol)
   Genes: GFPT2 or GFPT1
   Evidence: PMID 10806197, 1247594 Closed in the default model.

7. MAR04628, EC 2.3.1.4
   acetyl-CoA + glucosamine-6-phosphate -> CoA + H+ + N-acetylglucosamine-6-phosphate  (cytosol)
   Genes: GNPNAT1
   Evidence: PMID 10777580, 13428743, 2390284

8. MAR04629, EC 3.5.1.25
   H2O + N-acetylglucosamine-6-phosphate -> acetate + glucosamine-6-phosphate  (cytosol)
   Genes: AMDHD2 or CEMP1

9. MAR04631, EC 5.4.2.3
   N-acetylglucosamine-6-phosphate -> N-acetylglucosamine-1-phosphate  (cytosol)
   Genes: PGM3
   Evidence: PMID 11004509, 1149741

10. MAR04158, EC 2.7.7.23
   H+ + N-acetylglucosamine-1-phosphate + UTP -> PPi + UDP-N-acetylglucosamine  (cytosol)
   Genes: UAP1 or UAP1L1
   Evidence: PMID 6303311

11. MAR04159, EC 5.1.3.7
   UDP-N-acetyl-D-galactosamine <-> UDP-N-acetylglucosamine  (cytosol)
   Genes: GALE
   Evidence: PMID 11841944, 2820646, 656081

12. MAR04526, EC 5.1.3.14
   H2O + UDP-N-acetylglucosamine -> H+ + N-acetyl-D-mannosamine + UDP  (cytosol)
   Genes: GNE
   Evidence: PMID 10431835, 15748884, 3740419, 4337336, 5063602, 5417402, 9305887, 9305888 Closed in the default model.

13. MAR04527, EC 5.1.3.8
   N-acetyl-D-mannosamine <-> N-acetylglucosamine  (cytosol)
   Genes: RENBP
   Evidence: PMID 10502668, 11098137, 3977862, 3995085, 6303311, 9990133

14. MAR04524, EC 2.7.1.59
   ATP + N-acetylglucosamine -> ADP + H+ + N-acetylglucosamine-6-phosphate  (cytosol)
   Genes: NAGK
   Evidence: PMID 10824116, 9523722

15. MAR04528, EC 2.7.1.60
   ATP + N-acetyl-D-mannosamine -> ADP + H+ + N-acetylmannosamine-6-phosphate  (cytosol)
   Genes: GNE
   Evidence: PMID 10431835, 6303311

16. MAR04529, EC 2.5.1.56, 2.5.1.57
   H2O + N-acetylmannosamine-6-phosphate + PEP -> N-acetylneuraminate-9-phosphate + Pi  (cytosol)
   Genes: NANS
   Evidence: PMID 10749855, 11886839, 3977862, 6093772

17. MAR04530, EC 3.1.3.29
   H2O + N-acetylneuraminate-9-phosphate -> N-acetylneuraminate + Pi  (cytosol)
   Genes: NANP
   Evidence: PMID 16237198, 6093772, 6651781

18. MAR04531, EC 1.14.18.2
   H+ + N-acetylneuraminate + NADH + O2 -> H2O + NAD+ + neungc  (cytosol)
   Evidence: PMID 11522391, 12192086

19. MAR04532, EC 2.7.7.43
   CMP-neuNGc + PPi <-> CTP + neungc  (cytosol)
   Genes: CMAS
   Evidence: PMID 1577759, 422125, 4288894, 4803836, 9689047

20. MAR08377, EC 2.7.7.43
   CTP + N-acetylneuraminate -> CMP-N-acetylneuraminate + PPi  (cytosol)
   Genes: CMAS

21. MAR08373
   N-acetyl-D-mannosamine + pyruvate <-> N-acetylneuraminate  (cytosol)
   Genes: NPL

22. MAR04525, EC 5.1.3.14
   H2O + UDP-N-acetylglucosamine -> H+ + N-acetyl-D-mannosamine + UDP  (endoplasmic reticulum)
   Genes: GNE
   Evidence: PMID 10431835, 15748884, 3740419, 4337336, 5063602, 5417402, 9305887, 9305888 Closed in the default model.

23. MAR04533, EC 1.14.18.2
   CMP-neuNGc + H2O + NAD+ -> CMP-N-acetylneuraminate + H+ + NADH + O2  (cytosol)
   Evidence: PMID 11211935, 2249689, 8112313 Closed in the default model.

24. MAR04534, EC 1.14.18.2
   CMP-neuNGc + H2O + NADP+ -> CMP-N-acetylneuraminate + H+ + NADPH + O2  (cytosol)
   Evidence: PMID 10052592, 1964451, 2249689

25. MAR04536, EC 2.7.7.43
   CMP-N-acetylneuraminate + PPi <-> CTP + N-acetylneuraminate  (nucleus)
   Genes: CMAS
   Evidence: PMID 6084482, 9689047

26. MAR08366
   ATP + N-acetylgalactosamine -> ADP + H+ + N-acetylgalactosamine-1-phosphate  (cytosol) Closed in the default model.

27. MAR08368
   H+ + N-acetylgalactosamine-1-phosphate + UTP -> PPi + UDP-N-acetyl-D-galactosamine  (cytosol) Closed in the default model.

28. MAR08367
   ITP + N-acetylgalactosamine -> H+ + IDP + N-acetylgalactosamine-1-phosphate  (cytosol) Closed in the default model.

29. MAR08371
   H2O + mannose-6-phosphate + PEP -> 3-deoxy-D-glycero-D-galacto-2-nonulosonic acid-9-phosphate + Pi  (cytosol)
   Genes: NANS

30. MAR08372
   3-deoxy-D-glycero-D-galacto-2-nonulosonic acid-9-phosphate + H2O -> 3-deoxy-D-glycero-D-galacto-2-nonulosonic acid + Pi  (cytosol)

31. MAR08375, EC 3.2.1.14
   chitin-component + H2O -> N-acetylglucosamine  (cytosol)
   Genes: MANSC1 or CHI3L1 or CHIT1 or CHIA Closed in the default model.

32. MAR08376, EC 3.2.1.14
   chitin-component + H2O -> N-acetylglucosamine  (extracellular)
   Genes: CHIA Closed in the default model.

Genes: CHIT1, CHIA, HEXB, HEXD, HEXA, UXS1, UAP1, UAP1L1, GALE, GNPDA1, GNPDA2, GFPT2, GFPT1, GCK, HKDC1, HK1, HK2, HK3, NAGK, GNE, RENBP, NANS, NANP, CMAS, GNPNAT1, AMDHD2, CEMP1, PGM3, NPL, MANSC1, CHI3L1